KBase model GCF_000017685.1: Oxidative Phosphorylation
Organism: Leptospira biflexa serovar Patoc strain 'Patoc 1 (Paris)'
10 reactions and 15 genes.
The model file names no subsystems; reactions are grouped by the subsystem or pathway that their identifiers have in BiGG, VMH, KEGG or MetaCyc, so a group may be only a fragment of its pathway.

1. hydrogenase (ubiquinone-8: 2 protons) (rxn10118_c0), EC 1.18.99.1
   2 H+ [cytosol] + H2 [cytosol] + Ubiquinone-8 [cytosol] -> 2 H+ [extracellular space] + Ubiquinol-8 [cytosol]
   Genes: LEPBI_RS11935 and LEPBI_RS11955

2. succinate dehyrdogenase (rxn10126_c0)
   FADH2 + Ubiquinone-8 -> FAD + H+ + Ubiquinol-8  (cytosol)
   Genes: LEPBI_RS15350 and LEPBI_RS08395 and LEPBI_RS08390

3. quinone reductase (rxn08976_c0), EC 1.6.5.2, 1.6.5.3
   NADH + H+ + 2-Demethylmenaquinone 8 -> NAD + 2-Demethylmenaquinol 8  (cytosol)
   Genes: LEPBI_RS05260 and LEPBI_RS17180

4. NAD(P) transhydrogenase (rxn10125_c0), EC 1.6.1.1
   NADH [cytosol] + NADP [cytosol] + 2 H+ [extracellular space] <-> NAD [cytosol] + NADPH [cytosol] + 2 H+ [cytosol]
   Genes: (LEPBI_RS15835 and LEPBI_RS00890 and LEPBI_RS00885) or LEPBI_RS17780

5. lactate oxidation (rxn08792_c0), EC 1.1.2.3
   L-Lactate + Ubiquinone-8 -> Pyruvate + Ubiquinol-8  (cytosol)
   Genes: LEPBI_RS06575

6. Nitrate reductase (Ubiquinol-8) (rxn10120_c0), EC 1.7.99.4
   2 H+ [cytosol] + Nitrate [cytosol] + Ubiquinol-8 [cytosol] -> H2O [cytosol] + 2 H+ [extracellular space] + Nitrite [cytosol] + Ubiquinone-8 [cytosol]
   Genes: LEPBI_RS13590

7. Nitrate reductase (Menaquinol-8) (rxn10121_c0)
   2 H+ [cytosol] + Nitrate [cytosol] + Menaquinol 8 [cytosol] <-> H2O [cytosol] + 2 H+ [extracellular space] + Nitrite [cytosol] + Menaquinone 8 [cytosol]
   Genes: LEPBI_RS13600 or LEPBI_RS13590

8. NADH dehydrogenase (menaquinone-8 & 0 protons) (rxn08971_c0), EC 1.6.5.3
   NADH + H+ + Menaquinone 8 -> NAD + Menaquinol 8  (cytosol)
   Genes: LEPBI_RS05260 and LEPBI_RS17180

9. cytochrome oxidase bd (menaquinol-8: 2 protons) (rxn10806_c0)
   0.5 O2 [cytosol] + 2 H+ [cytosol] + Menaquinol 8 [cytosol] -> H2O [cytosol] + 2 H+ [extracellular space] + Menaquinone 8 [cytosol]
   Genes: LEPBI_RS08385

10. L-Lactate dehydrogenase (menaquinone) (rxn08793_c0), EC 1.1.2.3
   L-Lactate + Menaquinone 8 -> Pyruvate + Menaquinol 8  (cytosol)
   Genes: LEPBI_RS06575

Genes: LEPBI_RS11935, LEPBI_RS11955, LEPBI_RS15350, LEPBI_RS08395, LEPBI_RS08390, LEPBI_RS05260, LEPBI_RS17180, LEPBI_RS15835, LEPBI_RS00890, LEPBI_RS00885, LEPBI_RS17780, LEPBI_RS06575, LEPBI_RS13600, LEPBI_RS13590, LEPBI_RS08385